AGORA2 Staphylococcus aureus RF122: Glycerophospholipid metabolism (part 2 of 2)
Organism: Staphylococcus aureus RF122
161 reactions and 22 genes.

- CDP-1,2-diisotetradecanoylglycerol (12-methyl-tridecanoyl, iso-C14) + Glycerol 3-phosphate → CMP + H+ + Phosphatidylglycerophosphate (12-methyltridecanoyl, iso-C14) in the cytosol. isotetradecanoyl-CDPdiacylglycerolsn-glycerol-3-phosphate 3-phosphatidyltransferase (EC 2.7.8.5), encoded by SAB_RS06150.
- Glycerol 3-phosphate + H+ + fa3coa,Iso-C15:0 CoA Isopentadecanoyl-CoA → 1-isopentadecanoyl-sn-glycerol 3-phosphate (13-methyl-tetradecanoyl, iso-C15) + CoA in the cytosol. isopentadecanoyl-glycerol-3-phosphate O-acyltransferase (EC 2.3.1.15), encoded by SAB_RS05870 and SAB_RS06520.
- 1-isopentadecanoyl-sn-glycerol 3-phosphate (13-methyl-tetradecanoyl, iso-C15) + fa3coa,Iso-C15:0 CoA Isopentadecanoyl-CoA → CoA + H+ + 1,2-diisopentadecanoyl-sn-glycerol 3-phosphate (13-methyl-tetradecanoyl, iso-C15) in the cytosol. isopentadecanoyl-1-acylglycerol-3-phosphate O-acyltransferase (EC 2.3.1.51), encoded by SAB_RS08475.
- CTP + H+ + 1,2-diisopentadecanoyl-sn-glycerol 3-phosphate (13-methyl-tetradecanoyl, iso-C15) → CDP-1,2-diisopentadecanoylglycerol (13-methyl-tetradecanoyl, iso-C15) + Diphosphate in the cytosol. isopentadecanoyl-phosphatidate cytidylyltransferase (EC 2.7.7.41), encoded by SAB_RS06040.
- CDP-1,2-diisopentadecanoylglycerol (13-methyl-tetradecanoyl, iso-C15) + Glycerol 3-phosphate → CMP + H+ + Phosphatidylglycerophosphate (13-methyltetradecanoyl, iso-C15) in the cytosol. isopentadecanoyl-CDPdiacylglycerolsn-glycerol-3-phosphate 3-phosphatidyltransferase (EC 2.7.8.5), encoded by SAB_RS06150.
- Glycerol 3-phosphate + H+ + fa6coa,Iso-C16:0 CoA Isohexadecanoyl-CoA → 1-isohexadecanoyl-sn-glycerol 3-phosphate (14-methyl-pentadecanoyl, iso-C16) + CoA in the cytosol. isohexadecanoyl-glycerol-3-phosphate O-acyltransferase (EC 2.3.1.15), encoded by SAB_RS05870 and SAB_RS06520.
- 1-isohexadecanoyl-sn-glycerol 3-phosphate (14-methyl-pentadecanoyl, iso-C16) + fa6coa,Iso-C16:0 CoA Isohexadecanoyl-CoA → CoA + H+ + 1,2-diisohexadecanoyl-sn-glycerol 3-phosphate (14-methyl-pentadecanoyl, iso-C16) in the cytosol. isohexadecanoyl-1-acylglycerol-3-phosphate O-acyltransferase (EC 2.3.1.51), encoded by SAB_RS08475.
- CTP + H+ + 1,2-diisohexadecanoyl-sn-glycerol 3-phosphate (14-methyl-pentadecanoyl, iso-C16) → CDP-1,2-diisohexadecanoylglycerol (14-methyl-pentadecanoyl, iso-C16) + Diphosphate in the cytosol. isohexadecanoyl-phosphatidate cytidylyltransferase (EC 2.7.7.41), encoded by SAB_RS06040.
- CDP-1,2-diisohexadecanoylglycerol (14-methyl-pentadecanoyl, iso-C16) + Glycerol 3-phosphate → CMP + H+ + Phosphatidylglycerophosphate (14-methylpentadecanoyl, iso-C16) in the cytosol. isohexadecanoyl-CDPdiacylglycerolsn-glycerol-3-phosphate 3-phosphatidyltransferase (EC 2.7.8.5), encoded by SAB_RS06150.
- Glycerol 3-phosphate + fa11coa, Iso-C17:0 CoA Isoheptadecanoyl-CoA → 1-isoheptadecanoyl-sn-glycerol 3-phosphate (15-methyl-hexadecanoyl, iso-C17) + CoA in the cytosol. isoheptadecanoyl-glycerol-3-phosphate O-acyltransferase (EC 2.3.1.15), encoded by SAB_RS05870 and SAB_RS06520.
- 1-isoheptadecanoyl-sn-glycerol 3-phosphate (15-methyl-hexadecanoyl, iso-C17) + fa11coa, Iso-C17:0 CoA Isoheptadecanoyl-CoA → CoA + 1,2-diisoheptadecanoyl-sn-glycerol 3-phosphate (15-methyl-hexadecanoyl, iso-C17) in the cytosol. isoheptadecanoyl-1-acylglycerol-3-phosphate O-acyltransferase (EC 2.3.1.51), encoded by SAB_RS08475.
- CTP + H+ + 1,2-diisoheptadecanoyl-sn-glycerol 3-phosphate (15-methyl-hexadecanoyl, iso-C17) → CDP-1,2-diisoheptadecanoylglycerol (15-methyl-hexadecanoyl, iso-C17) + Diphosphate in the cytosol. isoheptadecanoyl-phosphatidate cytidylyltransferase (EC 2.7.7.41), encoded by SAB_RS06040.
- CDP-1,2-diisoheptadecanoylglycerol (15-methyl-hexadecanoyl, iso-C17) + Glycerol 3-phosphate → CMP + H+ + Phosphatidylglycerophosphate (15-methyl-hexadecanoyl, iso-C17) in the cytosol. isoheptadecanoyl-CDPdiacylglycerolsn-glycerol-3-phosphate 3-phosphatidyltransferase (EC 2.7.8.5), encoded by SAB_RS06150.
- H2O + Phosphatidylglycerophosphate (15-methyl-hexadecanoyl, iso-C17) → Phosphatidylglycerol (15-methyl-hexadecanoyl, iso-C17) + phosphate in the cytosol. isoheptadecanoyl-Phosphatidylglycerophosphate phosphohydrolase (EC 3.1.3.27), no gene assigned.
- CDP-1,2-diisoheptadecanoylglycerol (15-methyl-hexadecanoyl, iso-C17) + L-serine → CMP + H+ + Phosphatidylserine (15-methyl-hexadecanoyl, iso-C17) in the cytosol. isoheptadecanoyl-CDPdiacylglycerol-serine O-phosphatidyltransferase (EC 2.7.8.8), no gene assigned.
- H+ + Phosphatidylserine (15-methyl-hexadecanoyl, iso-C17) → CO2 + Phosphatidylethanolamine (15-methyl-hexadecanoyl, iso-C17) in the cytosol. isoheptadecanoyl-phosphatidylserine decarboxylase (EC 4.1.1.65), no gene assigned.
- H2O + 1,2-diisoheptadecanoyl-sn-glycerol 3-phosphate (15-methyl-hexadecanoyl, iso-C17) → 1,2-Diisoheptadecanoyl-sn-glycerol + phosphate in the cytosol. isoheptadecanoyl-phosphatidic acid phosphatase (EC 3.1.3.4), no gene assigned.
- 1,2-Diisoheptadecanoyl-sn-glycerol + ATP → ADP + H+ + 1,2-diisoheptadecanoyl-sn-glycerol 3-phosphate (15-methyl-hexadecanoyl, iso-C17) in the cytosol. isoheptadecanoyl-Diacylglycerol kinase (EC 2.7.1.107), encoded by SAB_RS07695.
- CTP + Glycerol 3-phosphate + H+ → CDPglycerol + Diphosphate in the cytosol. glycerol-3-phosphate cytidylyltransferase (EC 2.7.7.39), encoded by SAB_RS03220.
- Glycerol 3-phosphate + NAD+ ⇌ Dihydroxyacetone phosphate + H+ + NADH in the cytosol. Glycerol-3-Phosphate Dehydrogenase (NAD) (EC 1.1.1.94), encoded by SAB_RS07170.
- Dihydroxyacetone phosphate + H2O → glycerone + phosphate in the cytosol. Alkaline Phosphatase (EC 3.1.3.1), encoded by SAB_RS13525.
- Glycerol 3-phosphate + NADP+ → Dihydroxyacetone phosphate + H+ + NADPH in the cytosol. glycerol-3-phosphate dehydrogenase (NADP) (EC 1.1.1.94), encoded by SAB_RS07170.
- Glycerol 3-phosphate + Ubiquinone-8 → Dihydroxyacetone phosphate + Ubiquinol-8 in the cytosol. glycerol-3-phosphate dehydrogenase (ubiquinone-8) (EC 1.1.99.5), encoded by SAB_RS06235.
- Glycerol 3-phosphate + Menaquinone 8 → Dihydroxyacetone phosphate + Menaquinol 8 in the cytosol. glycerol-3-phosphate dehydrogenase (menaquinone-8) (EC 1.1.99.5), encoded by SAB_RS06235.
- 2-Demethylmenaquinone 8 + Glycerol 3-phosphate → 2-Demethylmenaquinol 8 + Dihydroxyacetone phosphate in the cytosol. glycerol-3-phosphate dehydrogenase (demethylmenaquinone-8) (EC 1.1.99.5), encoded by SAB_RS06235.
- FAD + Glycerol 3-phosphate → Dihydroxyacetone phosphate + FADH2 in the cytosol. glycerol 3 phosphate dehydrogenase FAD irreversible, encoded by SAB_RS06235.
- CDP-1,2-dioctadecanoylglycerol + L-serine → CMP + H+ + phosphatidylserine (dioctadecanoyl, n-C18:0) in the cytosol. Phosphatidylserine syntase (n-C18:0) (EC 2.7.8.8), no gene assigned.
- H+ + phosphatidylserine (dioctadecanoyl, n-C18:0) → CO2 + phosphatidylethanolamine (dioctadecanoyl, n-C18:0) in the cytosol. Phosphatidylserine decarboxylase (n-C18:0) (EC 4.1.1.65), no gene assigned.
- 1,2-Dianteisopentadecanoyl-sn-glycerol + UDPglucose ⇌ H+ + Monoglucosyl-1,2 dianteisopentadecanoylglycerol + UDP in the cytosol. anteisopentadecanoyl-UDP-glucosyltransferase (monoglucosyl), encoded by SAB_RS04720.
- Monoglucosyl-1,2 dianteisopentadecanoylglycerol + UDPglucose ⇌ Diglucosyl-1,2 dianteisopentadecanoylglycerol + H+ + UDP in the cytosol. anteisopentadecanoyl-UDP-glucosyltransferase (diglucosyl), encoded by SAB_RS04720.
- Acetyl-CoA + H2O + 2,3,4,5-Tetrahydrodipicolinate ⇌ N Acetyl L 2 amino 6 oxopimelate + CoA in the cytosol. apolipoprotein N acyl transferase (EC 2.3.1.-), encoded by 273036.3.1036.peg.
- ATP + CoA + Pimelate → AMP + Pimeloyl-CoA + Diphosphate in the cytosol. 6-carboxyhexanoate-CoA ligase (EC 6.2.1.14), no gene assigned.
- 1,2-Diacyl-sn-glycerol (didodecanoyl, n-C12:0) + ATP → ADP + H+ + 1,2-didodecanoyl-sn-glycerol 3-phosphate in the cytosol. diacylglycerol kinase (n-C12:0) (EC 2.7.1.107), encoded by SAB_RS07695.
- 1,2-Diacyl-sn-glycerol (ditetradecanoyl, n-C14:0) + ATP → ADP + H+ + 1,2-ditetradecanoyl-sn-glycerol 3-phosphate in the cytosol. diacylglycerol kinase (n-C14:0) (EC 2.7.1.107), encoded by SAB_RS07695.
- 1,2-Diacyl-sn-glycerol (ditetradec-7-enoyl, n-C14:1) + ATP → ADP + H+ + 1,2-ditetradec-7-enoyl-sn-glycerol 3-phosphate in the cytosol. diacylglycerol kinase (n-C14:1) (EC 2.7.1.107), encoded by SAB_RS07695.
- 1,2-Diacyl-sn-glycerol (dihexadecanoyl, n-C16:0) + ATP → ADP + H+ + 1,2-dihexadecanoyl-sn-glycerol 3-phosphate in the cytosol. diacylglycerol kinase (n-C16:0) (EC 2.7.1.107), encoded by SAB_RS07695.
- 1,2-Diacyl-sn-glycerol (dihexadec-9-enoyl, n-C16:1) + ATP → ADP + H+ + 1,2-dihexadec-9-enoyl-sn-glycerol 3-phosphate in the cytosol. diacylglycerol kinase (n-C16:1) (EC 2.7.1.107), encoded by SAB_RS07695.
- 1,2-Diacyl-sn-glycerol (dioctadec-11-enoyl, n-C18:1) + ATP → ADP + H+ + 1,2-dioctadec-11-enoyl-sn-glycerol 3-phosphate in the cytosol. diacylglycerol kinase (n-C18:1) (EC 2.7.1.107), encoded by SAB_RS07695.
- sn-Glycero-3-phosphocholine + H2O → Choline + Glycerol 3-phosphate + H+ in the cytosol. Glycerophosphodiester Phosphodiesterase (Glycerophosphocholine) (EC 3.1.4.2, 3.1.4.46), encoded by (SAB_RS05280 or SAB_RS08440) or (SAB_RS00900 or SAB_RS04450).
- 1,2-Dianteisopentadecanoyl-sn-glycerol + ATP → ADP + H+ + 1,2-dianteisopentadecanoyl-sn-glycerol 3-phosphate (12-methyl-tetradecanoyl, anteiso-C15) in the cytosol. anteisopentadecanoyl-Diacylglycerol kinase (EC 2.7.1.107), encoded by SAB_RS07695.
- 1,2-Diisohexadecanoyl-sn-glycerol + ATP → ADP + H+ + 1,2-diisohexadecanoyl-sn-glycerol 3-phosphate (14-methyl-pentadecanoyl, iso-C16) in the cytosol. isohexadecanoyl-Diacylglycerol kinase (EC 2.7.1.107), encoded by SAB_RS07695.
- 1,2-Diisopentadecanoyl-sn-glycerol + ATP → ADP + H+ + 1,2-diisopentadecanoyl-sn-glycerol 3-phosphate (13-methyl-tetradecanoyl, iso-C15) in the cytosol. isopentadecanoyl-Diacylglycerol kinase (EC 2.7.1.107), encoded by SAB_RS07695.
- 1,2-Diisotetradecanoyl-sn-glycerol + ATP → ADP + H+ + 1,2-diisotetradecanoyl-sn-glycerol 3-phosphate (12-methyl-tridecanoyl, iso-C14) in the cytosol. isotetradecanoyl-Diacylglycerol kinase (EC 2.7.1.107), encoded by SAB_RS07695.
- 1-Acyl-sn-glycero-3-phosphoethanolamine (n-C12:0) + H2O → laurate + sn-Glycero-3-phosphoethanolamine + H+ in the cytosol. Lysophospholipase L1 (2-acylglycerophosphoethanolamine, n-C12:0) (EC 3.1.1.5), encoded by SAB_RS06240 or SAB_RS08680.
- sn-Glycero-3-phosphoethanolamine + H2O → Ethanolamine + Glycerol 3-phosphate + H+ in the cytosol. Glycerophosphodiester phosphodiesterase (Glycerophosphoethanolamine) (EC 3.1.4.46), encoded by (SAB_RS08440 or SAB_RS05280) or (SAB_RS04450 or SAB_RS00900).
- 1-Acyl-sn-glycero-3-phosphoethanolamine (n-C14:0) + H2O → sn-Glycero-3-phosphoethanolamine + H+ + tetradecanoate (n-C14:0) in the cytosol. Lysophospholipase L1 (2-acylglycerophosphoethanolamine, n-C14:0) (EC 3.1.1.5), encoded by SAB_RS08680 or SAB_RS06240.
- 1-Acyl-sn-glycero-3-phosphoethanolamine (n-C14:1) + H2O → sn-Glycero-3-phosphoethanolamine + H+ + tetradecenoate (n-C14:1) in the cytosol. Lysophospholipase L1 (2-acylglycerophosphoethanolamine, n-C14:1) (EC 3.1.1.5), encoded by SAB_RS08680 or SAB_RS06240.
- 1-Acyl-sn-glycero-3-phosphoethanolamine (n-C16:0) + H2O → sn-Glycero-3-phosphoethanolamine + H+ + Hexadecanoate (n-C16:0) in the cytosol. Lysophospholipase L1 (2-acylglycerophosphoethanolamine, n-C16:0) (EC 3.1.1.5), encoded by SAB_RS08680 or SAB_RS06240.
- 1-Acyl-sn-glycero-3-phosphoethanolamine (n-C16:1) + H2O → sn-Glycero-3-phosphoethanolamine + H+ + Hexadecenoate (n-C16:1) in the cytosol. Lysophospholipase L1 (2-acylglycerophosphoethanolamine, n-C16:1) (EC 3.1.1.5), encoded by SAB_RS06240 or SAB_RS08680.
- 1-Acyl-sn-glycero-3-phosphoethanolamine (n-C18:0) + H2O → sn-Glycero-3-phosphoethanolamine + H+ + octadecanoate (n-C18:0) in the cytosol. Lysophospholipase L1 (2-acylglycerophosphoethanolamine, n-C18:0) (EC 3.1.1.5), encoded by SAB_RS08680 or SAB_RS06240.
- 1-Acyl-sn-glycero-3-phosphoethanolamine (n-C18:1) + H2O → sn-Glycero-3-phosphoethanolamine + H+ + octadecenoate (n-C18:1) in the cytosol. Lysophospholipase L1 (2-acylglycerophosphoethanolamine, n-C18:1) (EC 3.1.1.5), encoded by SAB_RS08680 or SAB_RS06240.
- 1-Acyl-sn-glycero-3-phosphoglycerol (n-C12:0) + H2O → laurate + Glycerophosphoglycerol + H+ in the cytosol. Lysophospholipase L1 (2-acylglycerophosphoglycerol, n-C12:0) (EC 3.1.1.5), encoded by SAB_RS06240 or SAB_RS08680.
- Glycerophosphoglycerol + H2O → Glycerol 3-phosphate + Glycerol + H+ in the cytosol. Glycerophosphodiester phosphodiesterase (Glycerophosphoglycerol) (EC 3.1.4.46), encoded by (SAB_RS05280 or SAB_RS08440) or (SAB_RS04450 or SAB_RS00900).
- 1-Acyl-sn-glycero-3-phosphoglycerol (n-C14:0) + H2O → Glycerophosphoglycerol + H+ + tetradecanoate (n-C14:0) in the cytosol. Lysophospholipase L1 (2-acylglycerophosphoglycerol, n-C14:0) (EC 3.1.1.5), encoded by SAB_RS08680 or SAB_RS06240.
- 1-Acyl-sn-glycero-3-phosphoglycerol (n-C14:1) + H2O → Glycerophosphoglycerol + H+ + tetradecenoate (n-C14:1) in the cytosol. Lysophospholipase L1 (2-acylglycerophosphoglycerol, n-C14:1) (EC 3.1.1.5), encoded by SAB_RS08680 or SAB_RS06240.
- 1-Acyl-sn-glycero-3-phosphoglycerol (n-C16:0) + H2O → Glycerophosphoglycerol + H+ + Hexadecanoate (n-C16:0) in the cytosol. Lysophospholipase L1 (2-acylglycerophosphoglycerol, n-C16:0) (EC 3.1.1.5), encoded by SAB_RS08680 or SAB_RS06240.
- 1-Acyl-sn-glycero-3-phosphoglycerol (n-C16:1) + H2O → Glycerophosphoglycerol + H+ + Hexadecenoate (n-C16:1) in the cytosol. Lysophospholipase L1 (2-acylglycerophosphoglycerol, n-C16:1) (EC 3.1.1.5), encoded by SAB_RS06240 or SAB_RS08680.
- 1-Acyl-sn-glycero-3-phosphoglycerol (n-C18:0) + H2O → Glycerophosphoglycerol + H+ + octadecanoate (n-C18:0) in the cytosol. Lysophospholipase L1 (2-acylglycerophosphoglycerol, n-C18:0) (EC 3.1.1.5), encoded by SAB_RS08680 or SAB_RS06240.
- 1-Acyl-sn-glycero-3-phosphoglycerol (n-C18:1) + H2O → Glycerophosphoglycerol + H+ + octadecenoate (n-C18:1) in the cytosol. Lysophospholipase L1 (2-acylglycerophosphoglycerol, n-C18:1) (EC 3.1.1.5), encoded by SAB_RS08680 or SAB_RS06240.
- 2-dodecanoyl-sn-glycerol 3-phosphate + H2O → laurate + Glycerol 3-phosphate + 2 H+ in the cytosol. Lysophospholipase L2 (2-acylglycerophosphotidate, n-C12:0) (EC 3.1.1.5), encoded by SAB_RS06240 or SAB_RS08680.
- 2-tetradecanoyl-sn-glycerol 3-phosphate + H2O → Glycerol 3-phosphate + 2 H+ + tetradecanoate (n-C14:0) in the cytosol. Lysophospholipase L2 (2-acylglycerophosphotidate, n-C14:0) (EC 3.1.1.5), encoded by SAB_RS06240 or SAB_RS08680.
- 2-tetradec-7-enoyl-sn-glycerol 3-phosphate + H2O → Glycerol 3-phosphate + 2 H+ + tetradecenoate (n-C14:1) in the cytosol. Lysophospholipase L2 (2-acylglycerophosphotidate, n-C14:1) (EC 3.1.1.5), encoded by SAB_RS08680 or SAB_RS06240.
- 2-hexadecanoyl-sn-glycerol 3-phosphate + H2O → Glycerol 3-phosphate + 2 H+ + Hexadecanoate (n-C16:0) in the cytosol. Lysophospholipase L2 (2-acylglycerophosphotidate, n-C16:0) (EC 3.1.1.5), encoded by SAB_RS08680 or SAB_RS06240.
- 2-hexadec-9-enoyl-sn-glycerol 3-phosphate + H2O → Glycerol 3-phosphate + 2 H+ + Hexadecenoate (n-C16:1) in the cytosol. Lysophospholipase L2 (2-acylglycerophosphotidate, n-C16:1) (EC 3.1.1.5), encoded by SAB_RS08680 or SAB_RS06240.
- 2-octadecanoyl-sn-glycerol 3-phosphate + H2O → Glycerol 3-phosphate + 2 H+ + octadecanoate (n-C18:0) in the cytosol. Lysophospholipase L2 (2-acylglycerophosphotidate, n-C18:0) (EC 3.1.1.5), encoded by SAB_RS08680 or SAB_RS06240.
- 2-octadec-11-enoyl-sn-glycerol 3-phosphate + H2O → Glycerol 3-phosphate + 2 H+ + octadecenoate (n-C18:1) in the cytosol. Lysophospholipase L2 (2-acylglycerophosphotidate, n-C18:1) (EC 3.1.1.5), encoded by SAB_RS08680 or SAB_RS06240.
- 2-Acyl-sn-glycero-3-phosphoethanolamine (n-C12:0) + H2O → laurate + sn-Glycero-3-phosphoethanolamine + H+ in the cytosol. Lysophospholipase L2 (2-acylglycerophosphoethanolamine, n-C12:0) (EC 3.1.1.5), encoded by SAB_RS06240 or SAB_RS08680.
- 2-Acyl-sn-glycero-3-phosphoethanolamine (n-C14:0) + H2O → sn-Glycero-3-phosphoethanolamine + H+ + tetradecanoate (n-C14:0) in the cytosol. Lysophospholipase L2 (2-acylglycerophosphoethanolamine, n-C14:0) (EC 3.1.1.5), encoded by SAB_RS08680 or SAB_RS06240.
- 2-Acyl-sn-glycero-3-phosphoethanolamine (n-C14:1) + H2O → sn-Glycero-3-phosphoethanolamine + H+ + tetradecenoate (n-C14:1) in the cytosol. Lysophospholipase L2 (2-acylglycerophosphoethanolamine, n-C14:1) (EC 3.1.1.5), encoded by SAB_RS08680 or SAB_RS06240.
- 2-Acyl-sn-glycero-3-phosphoethanolamine (n-C16:0) + H2O → sn-Glycero-3-phosphoethanolamine + H+ + Hexadecanoate (n-C16:0) in the cytosol. Lysophospholipase L2 (2-acylglycerophosphoethanolamine, n-C16:0) (EC 3.1.1.5), encoded by SAB_RS08680 or SAB_RS06240.
- 2-Acyl-sn-glycero-3-phosphoethanolamine (n-C16:1) + H2O → sn-Glycero-3-phosphoethanolamine + H+ + Hexadecenoate (n-C16:1) in the cytosol. Lysophospholipase L2 (2-acylglycerophosphoethanolamine, n-C16:1) (EC 3.1.1.5), encoded by SAB_RS06240 or SAB_RS08680.
- 2-Acyl-sn-glycero-3-phosphoethanolamine (n-C18:0) + H2O → sn-Glycero-3-phosphoethanolamine + H+ + octadecanoate (n-C18:0) in the cytosol. Lysophospholipase L2 (2-acylglycerophosphoethanolamine, n-C18:0) (EC 3.1.1.5), encoded by SAB_RS08680 or SAB_RS06240.
- 2-Acyl-sn-glycero-3-phosphoethanolamine (n-C18:1) + H2O → sn-Glycero-3-phosphoethanolamine + H+ + octadecenoate (n-C18:1) in the cytosol. Lysophospholipase L2 (2-acylglycerophosphoethanolamine, n-C18:1) (EC 3.1.1.5), encoded by SAB_RS06240 or SAB_RS08680.
- 2-Acyl-sn-glycero-3-phosphoglycerol (n-C12:0) + H2O → laurate + Glycerophosphoglycerol + H+ in the cytosol. Lysophospholipase L2 (2-acylglycerophosphoglycerol, n-C12:0) (EC 3.1.1.5), encoded by SAB_RS06240 or SAB_RS08680.
- 2-Acyl-sn-glycero-3-phosphoglycerol (n-C14:0) + H2O → Glycerophosphoglycerol + H+ + tetradecanoate (n-C14:0) in the cytosol. Lysophospholipase L2 (2-acylglycerophosphoglycerol, n-C14:0) (EC 3.1.1.5), encoded by SAB_RS06240 or SAB_RS08680.
- 2-Acyl-sn-glycero-3-phosphoglycerol (n-C14:1) + H2O → Glycerophosphoglycerol + H+ + tetradecenoate (n-C14:1) in the cytosol. Lysophospholipase L2 (2-acylglycerophosphoglycerol, n-C14:1) (EC 3.1.1.5), encoded by SAB_RS06240 or SAB_RS08680.
- 2-Acyl-sn-glycero-3-phosphoglycerol (n-C16:0) + H2O → Glycerophosphoglycerol + H+ + Hexadecanoate (n-C16:0) in the cytosol. Lysophospholipase L2 (2-acylglycerophosphoglycerol, n-C16:0) (EC 3.1.1.5), encoded by SAB_RS08680 or SAB_RS06240.
- 2-Acyl-sn-glycero-3-phosphoglycerol (n-C16:1) + H2O → Glycerophosphoglycerol + H+ + Hexadecenoate (n-C16:1) in the cytosol. Lysophospholipase L2 (2-acylglycerophosphoglycerol, n-C16:1) (EC 3.1.1.5), encoded by SAB_RS06240 or SAB_RS08680.
- 2-Acyl-sn-glycero-3-phosphoglycerol (n-C18:0) + H2O → Glycerophosphoglycerol + H+ + octadecanoate (n-C18:0) in the cytosol. Lysophospholipase L2 (2-acylglycerophosphoglycerol, n-C18:0) (EC 3.1.1.5), encoded by SAB_RS08680 or SAB_RS06240.
- 2-Acyl-sn-glycero-3-phosphoglycerol (n-C18:1) + H2O → Glycerophosphoglycerol + H+ + octadecenoate (n-C18:1) in the cytosol. Lysophospholipase L2 (2-acylglycerophosphoglycerol, n-C18:1) (EC 3.1.1.5), encoded by SAB_RS08680 or SAB_RS06240.